One subsystem of AGORA2 Enterobacter aerogenes EA1509E, a genome-scale metabolic model of Enterobacter aerogenes EA1509E, version 2.01: 13 reactions and 13 genes.

1. ATP:Pantothenate 4-Phosphotransferase, EC 2.7.1.33
   ATP + pantetheine <=> ADP + proton + Pantetheine 4-phosphate  (cytosol)
   Genes: 935296.3.3663_7.peg

2. Phosphopantetheine Adenylyltransferase (Ec 2.7.7.3)
   ATP + proton + Pantetheine 4-phosphate => Dephospho-CoA + Diphosphate  (cytosol)
   Genes: 935296.3.4006_15.peg

3. Dephospho Coenzyme A Kinase, EC 2.7.1.24
   ATP + Dephospho-CoA => ADP + Coenzyme A + proton  (cytosol)
   Genes: 935296.3.3016_12.peg

4. 2 dehydropantoate formaldehyde lyase 3 methyl 2 oxobutanoate forming
   2-Dehydropantoate <=> 3-methyl-2-oxobutanoate + formaldehyde  (cytosol)
   Genes: EAEROS_RS18090

5. 3-methyl-2-oxobutanoate hydroxymethyltransferase, EC 2.1.2.11
   3-methyl-2-oxobutanoate + Water + 5,10-Methylenetetrahydrofolate => 2-Dehydropantoate + 5,6,7,8-Tetrahydrofolate  (cytosol)
   Genes: 935296.3.2980.peg

6. 2-dehydropantoate 2-reductase, EC 1.1.1.169
   2-Dehydropantoate + proton + Nicotinamide adenine dinucleotide phosphate - reduced => Nicotinamide adenine dinucleotide phosphate + (R)-Pantoate  (cytosol)
   Genes: 935296.3.1894.peg or 935296.3.2755.peg

7. pantothenate synthase, EC 6.3.2.1
   beta-alanine + ATP + (R)-Pantoate => AMP + proton + (R)-Pantothenate + Diphosphate  (cytosol)
   Genes: 935296.3.2981.peg

8. Pantothenate Kinase, EC 2.7.1.33
   ATP + (R)-Pantothenate => D-4-Phosphopantothenate + ADP + proton  (cytosol)
   Genes: 935296.3.3663_7.peg

9. Phosphopantothenate-Cysteine Ligase, EC 6.3.2.-, 6.3.2.5
   D-4-Phosphopantothenate + ATP + L-cysteine => N-((R)-4-Phosphopantothenoyl)-L-cysteine + AMP + proton + Diphosphate  (cytosol)
   Genes: EAEROS_RS19980

10. Phosphopantothenoylcysteine Decarboxylase, EC 4.1.1.36
   N-((R)-4-Phosphopantothenoyl)-L-cysteine + proton => Carbon dioxide + Pantetheine 4-phosphate  (cytosol)
   Genes: 935296.3.4001.peg

11. (R)-4-Phosphopantothenate:L-Cysteine Ligase Ec:6.3.2.5
   D-4-Phosphopantothenate + CTP + L-cysteine => N-((R)-4-Phosphopantothenoyl)-L-cysteine + CMP + proton + Diphosphate  (cytosol)
   Genes: 935296.3.4001.peg

12. acyl-carrier protein synthase, EC 2.7.8.7
   apoprotein + Coenzyme A => acyl carrier protein + proton + adenosine 3,5-bismonophosphate(4-)  (cytosol)
   Genes: EAEROS_RS27395 or EAEROS_RS25975

13. [acyl-carrier-protein] phosphodiesterase, EC 3.1.4.14
   acyl carrier protein + Water => apoprotein + proton + Pantetheine 4-phosphate  (cytosol)
   Genes: EAEROS_RS13920

Subsystem: CoA synthesis